Amino sugar and nucleotide sugar metabolism - Vibrio cholerae O1 2012EL-2176
KEGG pathway vcq00520
Organism: Vibrio cholerae O1 2012EL-2176 (Prokaryotes > Bacteria > other Gammaproteobacteria > Vibrio)
Projected from a reference pathway through KEGG orthologs, so not all of it need apply to this organism.
Class: Metabolism > Carbohydrate metabolism

UDP-MurNAc biosynthesis, Fru-6P => UDP-MurNAc (module M00995, complete in this genome):
Step 1: D-Fructose 6-phosphate => D-Glucosamine 6-phosphate. L-Glutamine + D-Fructose 6-phosphate <=> L-Glutamate + D-Glucosamine 6-phosphate (R00768, EC 2.6.1.16). Catalysed by glutamine---fructose-6-phosphate transaminase (isomerizing): EN18_19475.
Step 2: D-Glucosamine 6-phosphate <=> alpha-D-Glucosamine 1-phosphate. alpha-D-Glucosamine 1-phosphate <=> D-Glucosamine 6-phosphate (R02060, EC 5.4.2.10). Catalysed by phosphoglucosamine mutase: glmM (EN18_06140).
Step 3: alpha-D-Glucosamine 1-phosphate => N-Acetyl-alpha-D-glucosamine 1-phosphate. Acetyl-CoA + alpha-D-Glucosamine 1-phosphate <=> CoA + N-Acetyl-alpha-D-glucosamine 1-phosphate (R05332, EC 2.3.1.157). Catalysed by bifunctional UDP-N-acetylglucosamine pyrophosphorylase / glucosamine-1-phosphate N-acetyltransferase: glmU (EN18_17605).
Step 4: N-Acetyl-alpha-D-glucosamine 1-phosphate => UDP-N-acetyl-alpha-D-glucosamine. UTP + N-Acetyl-alpha-D-glucosamine 1-phosphate <=> Diphosphate + UDP-N-acetyl-alpha-D-glucosamine (R00416, EC 2.7.7.23). Catalysed by bifunctional UDP-N-acetylglucosamine pyrophosphorylase / glucosamine-1-phosphate N-acetyltransferase: glmU.
Step 5: UDP-N-acetyl-alpha-D-glucosamine => UDP-N-acetyl-3-(1-carboxyvinyl)-D-glucosamine. Phosphoenolpyruvate + UDP-N-acetyl-alpha-D-glucosamine <=> UDP-N-acetyl-3-(1-carboxyvinyl)-D-glucosamine + Orthophosphate (R00660, EC 2.5.1.7). Catalysed by UDP-N-acetylglucosamine 1-carboxyvinyltransferase: EN18_15630.
Step 6: UDP-N-acetyl-3-(1-carboxyvinyl)-D-glucosamine => UDP-N-acetylmuramate. UDP-N-acetylmuramate + NAD+ <=> UDP-N-acetyl-3-(1-carboxyvinyl)-D-glucosamine + NADH + H+ (R03191, EC 1.3.1.98). Catalysed by UDP-N-acetylmuramate dehydrogenase: EN18_18460. Alternatively: UDP-N-acetylmuramate + NADP+ <=> UDP-N-acetyl-3-(1-carboxyvinyl)-D-glucosamine + NADPH + H+ (R03192, EC 1.3.1.98). Catalysed by UDP-N-acetylmuramate dehydrogenase: EN18_18460.

GDP-D-Rha4N biosynthesis, Fru-6P => GDP-D-Rha4N (module M01006, complete in this genome):
Step 1: D-Fructose 6-phosphate <=> D-Mannose 6-phosphate. D-Mannose 6-phosphate <=> D-Fructose 6-phosphate (R00772, EC 5.3.1.8). Catalysed by mannose-6-phosphate isomerase: EN18_12275, EN18_18220; mannose-1-phosphate guanylyltransferase / mannose-6-phosphate isomerase: cpsB (EN18_18100).
Step 2: D-Mannose 6-phosphate <=> D-Mannose 1-phosphate (R01818, EC 5.4.2.8). Catalysed by phosphomannomutase: EN18_03445, EN18_18105.
Step 3: D-Mannose 1-phosphate <=> GDP-mannose. GTP + D-Mannose 1-phosphate <=> Diphosphate + GDP-mannose (R00885, EC 2.7.7.13). Catalysed by mannose-1-phosphate guanylyltransferase: cpsB.
Step 4: GDP-mannose => GDP-4-dehydro-6-deoxy-D-mannose. GDP-mannose <=> GDP-4-dehydro-6-deoxy-D-mannose + H2O (R00888, EC 4.2.1.47). Catalysed by GDPmannose 4,6-dehydratase: EN18_18110.
Step 5: GDP-4-dehydro-6-deoxy-D-mannose => GDP-4-amino-4,6-dideoxy-alpha-D-mannose. GDP-4-amino-4,6-dideoxy-alpha-D-mannose + 2-Oxoglutarate <=> GDP-4-dehydro-6-deoxy-D-mannose + L-Glutamate (R10460, EC 2.6.1.102). Catalysed by perosamine synthetase: EN18_18115.

UDP-Gal biosynthesis, Gal => UDP-Gal (module M00554, complete in this genome):
Step 1: alpha-D-Galactose => alpha-D-Galactose 1-phosphate. ATP + alpha-D-Galactose <=> ADP + alpha-D-Galactose 1-phosphate (R01092, EC 2.7.1.6). Catalysed by galactokinase: EN18_11150.
Step 2: alpha-D-Galactose 1-phosphate <=> UDP-alpha-D-galactose. UDP-glucose + alpha-D-Galactose 1-phosphate <=> D-Glucose 1-phosphate + UDP-alpha-D-galactose (R00955, EC 2.7.7.12). Catalysed by UDPglucose--hexose-1-phosphate uridylyltransferase: EN18_11155.

UDP-Glc biosynthesis, Glc => UDP-Glc (module M00549, partly present):
Step 1: alpha-D-Glucose => alpha-D-Glucose 6-phosphate. Reaction R01786 or R02189. No gene is listed for this step.
Step 2: alpha-D-Glucose 6-phosphate <=> D-Glucose 1-phosphate. D-Glucose 1-phosphate <=> alpha-D-Glucose 6-phosphate (R00959, EC 5.4.2.2). Catalysed by phosphoglucomutase: EN18_13570.
Step 3: D-Glucose 1-phosphate <=> UDP-glucose. UTP + D-Glucose 1-phosphate <=> Diphosphate + UDP-glucose (R00289, EC 2.7.7.9). Catalysed by UTP--glucose-1-phosphate uridylyltransferase: EN18_18970.

Further reactions:
1,6-Anhydro-N-acetyl-beta-muramate => N-Acetylmuramic acid 6-phosphate. ATP + 1,6-Anhydro-N-acetyl-beta-muramate + H2O <=> ADP + N-Acetylmuramic acid 6-phosphate (R12755, EC 2.7.1.170). Catalysed by anhydro-N-acetylmuramic acid kinase: EN18_06860.
UDP-glucose => UDP-glucuronate. UDP-glucose + H2O + 2 NAD+ <=> UDP-glucuronate + 2 NADH + 2 H+ (R00286, EC 1.1.1.22). Catalysed by UDPglucose 6-dehydrogenase: EN18_02245.
N-Acetyl-D-glucosamine => N-Acetyl-D-glucosamine 6-phosphate. ATP + N-Acetyl-D-glucosamine <=> ADP + N-Acetyl-D-glucosamine 6-phosphate (R01201, EC 2.7.1.59). Catalysed by N-acetylglucosamine kinase: EN18_10855.
UDP-glucose <=> UDP-alpha-D-galactose (R00291, EC 5.1.3.2). Catalysed by UDP-glucose 4-epimerase: EN18_02220.
D-Glucosamine 6-phosphate => D-Fructose 6-phosphate. D-Glucosamine 6-phosphate + H2O <=> D-Fructose 6-phosphate + Ammonia (R00765, EC 3.5.99.6). Catalysed by glucosamine-6-phosphate deaminase: nagB (EN18_03365).
UDP-N-acetyl-alpha-D-glucosamine <=> UDP-N-acetyl-D-mannosamine (R00420, EC 5.1.3.14). Catalysed by UDP-N-acetylglucosamine 2-epimerase (non-hydrolysing): EN18_07940.
Chitin => N-Acetyl-D-glucosamine. Chitin + H2O <=> N-Acetyl-D-glucosamine + Chitin (R01206, EC 3.2.1.14). Catalysed by chitinase: EN18_03905, EN18_12870.
N-Acetyl-D-mannosamine => N-Acetyl-D-mannosamine 6-phosphate. ATP + N-Acetyl-D-mannosamine <=> ADP + N-Acetyl-D-mannosamine 6-phosphate (R02705, EC 2.7.1.60). Catalysed by N-acylmannosamine kinase: EN18_12055.
N-Acetyl-D-mannosamine 6-phosphate <=> N-Acetyl-D-glucosamine 6-phosphate. N-Acetyl-D-glucosamine 6-phosphate <=> N-Acetyl-D-mannosamine 6-phosphate (R02087, EC 5.1.3.9). Catalysed by N-acylglucosamine-6-phosphate 2-epimerase: EN18_12050.
N-Acetyl-D-glucosamine 6-phosphate => D-Glucosamine 6-phosphate. N-Acetyl-D-glucosamine 6-phosphate + H2O <=> D-Glucosamine 6-phosphate + Acetate (R02059, EC 3.5.1.25). Catalysed by N-acetylglucosamine-6-phosphate deacetylase: nagA (EN18_08300), EN18_12060.
N-Acetyl-D-glucosamine => N-Acetyl-D-glucosamine 6-phosphate. Protein N(pi)-phospho-L-histidine + N-Acetyl-D-glucosamine <=> Protein histidine + N-Acetyl-D-glucosamine 6-phosphate (R05199, EC 2.7.1.193). Catalysed by sugar PTS system EIIA component: EN18_08160; N-acetylglucosamine PTS system EIICBA or EIICB component: EN18_08305.
D-Glucosamine => D-Glucosamine 6-phosphate. ATP + D-Glucosamine <=> ADP + D-Glucosamine 6-phosphate (R01961, EC 2.7.1.8). Catalysed by glucosamine kinase: EN18_06020.
Chitin => Chitobiose. Chitin + H2O <=> Chitobiose + Chitin (R02334, EC 3.2.1.14). Catalysed by chitinase: EN18_03905, EN18_12870.
Chitobiose => N-Acetyl-D-glucosamine. Chitobiose + H2O <=> 2 N-Acetyl-D-glucosamine (R00022, EC 3.2.1.52). Catalysed by beta-N-acetylhexosaminidase: EN18_06865; hexosaminidase: EN18_06015, EN18_14195.
Chitobiose => N-Acetyl-D-glucosamine + N-Acetyl-alpha-D-glucosamine 1-phosphate. Chitobiose + Orthophosphate <=> N-Acetyl-D-glucosamine + N-Acetyl-alpha-D-glucosamine 1-phosphate (R09942, EC 2.4.1.280). Catalysed by N,N'-diacetylchitobiose phosphorylase: EN18_06010.
N-Acetylmuramic acid 6-phosphate <=> N-Acetyl-D-glucosamine 6-phosphate. (R)-Lactate + N-Acetyl-D-glucosamine 6-phosphate <=> N-Acetylmuramic acid 6-phosphate + H2O (R08555, EC 4.2.1.126). Catalysed by N-acetylmuramic acid 6-phosphate etherase: murQ (EN18_06855), murQ (EN18_17930).
N-Acetylmuramate => N-Acetylmuramic acid 6-phosphate. N-Acetylmuramate + Protein N(pi)-phospho-L-histidine <=> N-Acetylmuramic acid 6-phosphate + Protein histidine (R08559, EC 2.7.1.192). Catalysed by sugar PTS system EIIA component: EN18_08160; N-acetylmuramic acid PTS system EIICB component: murP (EN18_17935).
alpha-D-Glucose 6-phosphate <=> beta-D-Fructose 6-phosphate (R02740, EC 5.3.1.9). Catalysed by glucose-6-phosphate isomerase: pgi (EN18_18800).
alpha-D-Glucose 6-phosphate <=> D-Fructose 6-phosphate (R13199, EC 5.3.1.9). Catalysed by glucose-6-phosphate isomerase: pgi.
D-Glucose 1-phosphate <=> ADP-glucose. ATP + D-Glucose 1-phosphate <=> Diphosphate + ADP-glucose (R00948, EC 2.7.7.27). Catalysed by glucose-1-phosphate adenylyltransferase: glgC (EN18_01855), glgC (EN18_11820).
D-Fructose => D-Fructose 6-phosphate. ATP + D-Fructose <=> ADP + D-Fructose 6-phosphate (R00760, EC 2.7.1.4). Catalysed by fructokinase: EN18_01670, EN18_18225.
D-Glucose => alpha-D-Glucose 6-phosphate. Protein N(pi)-phospho-L-histidine + D-Glucose <=> Protein histidine + alpha-D-Glucose 6-phosphate (R02738, EC 2.7.1.199). Catalysed by sugar PTS system EIIA component: EN18_08160; glucose PTS system EIICB or EIICBA component: EN18_13165.

Compounds on the reference map, across all species:
UDP-glucose; D-Glucose; UDP-N-acetyl-alpha-D-glucosamine; UDP-alpha-D-galactose; D-Fructose 6-phosphate; D-Fructose; GDP-mannose; D-Glucose 1-phosphate; CMP-N-acetylneuraminate; N-Acetyl-D-glucosamine; D-Mannose; UDP-glucuronate; D-Xylose; UDP-D-xylose; D-Glucuronate; UDP-N-acetyl-D-galactosamine; D-Arabinose; L-Arabinose; alpha-D-Glucose; N-Acetylneuraminate; D-Mannose 6-phosphate; GDP-L-fucose; D-Glucosamine; D-Galacturonate; D-Glucosamine 6-phosphate; N-Acetyl-D-glucosamine 6-phosphate; GDP-glucose; alpha-D-Galactose 1-phosphate; Chitin; ADP-glucose; CDP-glucose; UDP-D-galacturonate; D-Mannose 1-phosphate; N-Acetyl-D-mannosamine; alpha-D-Glucose 6-phosphate; Pectin; Chitosan; UDP-L-arabinose; GDP-D-mannuronate; alpha-D-Galactose; Ferricytochrome b5; Ferrocytochrome b5; L-Fucose; UDP-N-acetylmuramate; N-Acetyl-D-galactosamine; UDP-N-acetyl-D-mannosamine; CDP-4-dehydro-6-deoxy-D-glucose; GDP-4-dehydro-6-deoxy-D-mannose; UDP-apiose; Chitobiose; CDP-abequose; UDP-L-rhamnose; GDP-L-galactose; 1,4-beta-D-Xylan; Arabinan; N-Acetylmuramate; GDP-6-deoxy-D-talose; L-Fucose 1-phosphate; GDP-6-deoxy-D-mannose; N-Glycoloyl-neuraminate; CDP-3,6-dideoxy-D-glucose; CDP-3,6-dideoxy-D-mannose; CMP-N-glycoloylneuraminate; UDP-alpha-D-galactofuranose; beta-L-Arabinose 1-phosphate; 1-Phospho-alpha-D-galacturonate; UDP-4-dehydro-6-deoxy-D-glucose; N-Acetyl-D-mannosamine 6-phosphate; CDP-4-dehydro-3,6-dideoxy-D-glucose; N-Acetyl-alpha-D-glucosamine 1-phosphate; UDP-N-acetyl-2-amino-2-deoxy-D-glucuronate; UDP-2-acetamido-4-dehydro-2,6-dideoxyglucose; UDP-2-acetamido-4-amino-2,4,6-trideoxy-alpha-D-glucose; UDP-N-acetyl-3-(1-carboxyvinyl)-D-glucosamine; D-Glucuronate 1-phosphate; D-Glucosaminide; alpha-D-Glucosamine 1-phosphate; UDP-N-acetyl-D-mannosaminouronate; N-Acetylneuraminate 9-phosphate; D-Galactosamine 6-phosphate; UDP-6-sulfoquinovose; UDP-N-acetyl-D-galactosaminuronic acid; GDP-L-gulose; UDP-L-Ara4N; UDP-L-Ara4FN; UDP-L-Ara4O; Undecaprenyl phosphate alpha-L-Ara4FN; Undecaprenyl phosphate alpha-L-Ara4N; alpha-D-Arabinopyranose 1-phosphate; N-Acetylmuramic acid 6-phosphate; GDP-D-arabinopyranose; CDP-4-dehydro-3,6-dideoxy-D-glucose epimer; CDP-ascarylose; UDP-4-keto-rhamnose; N-Acetyl-alpha-D-galactosamine 1-phosphate; UDP-L-arabinofuranose; UDP-2,3-diacetamido-2,3-dideoxy-alpha-D-glucuronate; UDP-2,3-diacetamido-2,3-dideoxy-alpha-D-mannuronate; 1,6-Anhydro-N-acetyl-beta-muramate; UDP-2-acetamido-2,6-dideoxy-beta-L-arabino-hexos-4-ulose; UDP-4-amino-4,6-dideoxy-N-acetyl-beta-L-altrosamine; UDP-2,4-bis(acetamido)-2,4,6-trideoxy-beta-L-altropyranose; 2,4-Bis(acetamido)-2,4,6-trideoxy-beta-L-altropyranose; Pseudaminic acid; CMP-pseudaminic acid; UDP-N,N'-diacetylbacillosamine; UDP-2-acetamido-3-amino-2,3-dideoxy-alpha-D-glucuronate; UDP-2-acetamido-2-deoxy-alpha-D-ribo-hex-3-uluronate; N,N'-Diacetyllegionaminate; CMP-N,N'-diacetyllegionaminate; 2,4-Diacetamido-2,4,6-trideoxy-D-mannopyranose; GDP-4-amino-4,6-dideoxy-alpha-D-mannose; GDP-4-acetamido-4,6-dideoxy-alpha-D-mannose; 3-Deoxy-D-glycero-D-galacto-non-2-ulopyranosonate; N-Acetylmuramic acid alpha-1-phosphate; 3-Deoxy-D-glycero-D-galacto-non-2-ulopyranosonate 9-phosphate; CMP-3-deoxy-D-glycero-D-galacto-non-2-ulopyranosonate; alpha-D-Galactosamine 1-phosphate

Modules complete in this genome:
UDP-Gal biosynthesis, Gal => UDP-Gal (M00554)
UDP-GlcNAc biosynthesis, prokaryotes, Fru-6P => UDP-GlcNAc (M00909)
UDP-MurNAc biosynthesis, Fru-6P => UDP-MurNAc (M00995)
GDP-D-Rha4N biosynthesis, Fru-6P => GDP-D-Rha4N (M01006)
GDP-Man biosynthesis, Fru-6P => GDP-Man (M01000)

Related pathways:
Glycolysis / Gluconeogenesis; Pentose and glucuronate interconversions; Fructose and mannose metabolism; Galactose metabolism; Ascorbate and aldarate metabolism; Starch and sucrose metabolism; Lipopolysaccharide biosynthesis; Peptidoglycan biosynthesis
